Cardiolipin Biosynthesis CL(16:1(9Z)/14:0/22:5(4Z,7Z,10Z,13Z,16Z)/18:2(9Z,12Z)) (SMP0283821)

Organism: Mus musculus
Category: Metabolite Pathway / Metabolic

Description
Cardiolipin (CL) is an important component of the inner mitochondrial membrane where it constitutes about 20% of the total lipid composition. It is essential for the optimal function of numerous enzymes that are involved in mitochondrial energy metabolism (Wikipedia). Cardiolipin biosynthesis occurs mainly in the mitochondria, but there also exists an alternative synthesis route for CDP-diacylglycerol that takes place in the endoplasmic reticulum. This second route may supplement this pathway. All membrane-localized enzymes are coloured dark green in the image. First, dihydroxyacetone phosphate (or glycerone phosphate) from glycolysis is used by the cytosolic enzyme glycerol-3-phosphate dehydrogenase [NAD(+)] to synthesize sn-glycerol 3-phosphate. Second, the mitochondrial outer membrane enzyme glycerol-3-phosphate acyltransferase esterifies an acyl-group to the sn-1 position of sn-glycerol 3-phosphate to form 1-acyl-sn-glycerol 3-phosphate (lysophosphatidic acid or LPA). Third, the enzyme 1-acyl-sn-glycerol-3-phosphate acyltransferase converts LPA into phosphatidic acid (PA or 1,2-diacyl-sn-glycerol 3-phosphate) by esterifying an acyl-group to the sn-2 position of the glycerol backbone. PA is then transferred to the inner mitochondrial membrane to continue cardiolipin synthesis. Fourth, magnesium-dependent phosphatidate cytidylyltransferase catalyzes the conversion of PA into CDP-diacylglycerol. Fifth, CDP-diacylglycerol--glycerol-3-phosphate 3-phosphatidyltransferase synthesizes phosphatidylglycerophosphate (PGP). Sixth, phosphatidylglycerophosphatase and protein-tyrosine phosphatase dephosphorylates PGP to form phosphatidylglycerol (PG). Last, cardiolipin synthase catalyzes the synthesis of cardiolipin by transferring a phosphatidyl group from a second CDP-diacylglycerol to PG. It requires a divalent metal cation cofactor.

References
PMID 3027100, PMID 3755721, PMID 3015943, PMID 1721057, PMID 16682971, PMID 16141072